S1SBMLmodel (Benjamin-Reyes-S/Microbiome_Knowledge_Graph_Use_Cases): Exchange and demand reactions
Organism: Homo sapiens
71 reactions.

Boundary reactions, external, both ways: 2-Hydroxybutanoic acid; Acetate; Acetoacetate; 2-Oxoglutarate; beta-Alanine; L-Alanine; L-Arginine; N-(L-Arginino)succinate; L-Asparagine; L-Aspartate; (R)-3-Hydroxybutanoate; Bilirubin; Biomass; Butanoic acid; Choline; Citrate; L-Citrulline; CO; CO2; Creatine; Cyanide ion; L-Cysteine; Ethanol; Fe2; Formate; Fumarate; D-Glucose; L-Glutamine; L-Glutamate; Glycine; Glycerol; H; H2O; Hydrogen sulfide; HCO3-; Hexadecanoic acid; L-Histidine; Isocitrate; L-Isoleucine; (S)-Lactate; L-Leucine; L-Lysine; (S)-Malate; 3-Mercaptolactate; L-Methionine; NAD; NADH; Ammonia; Nitric oxide; Oxygen; Oxaloacetate; Phosphatidylcholine; Phosphocreatine; Phosphatidylethanolamine; L-Phenylalanine; Orthophosphate; Propanoate; L-Proline; Phosphatidylserine; L-Serine; Sulfite; Succinate; Thiocyanate; L-Threonine; L-Tryptophan; Thiosulfate; L-Tyrosine; Urea; L-Valine; Folate.
Boundary reactions, cytosol, leaves the system: Orotate.